Pathway: Metabolic pathways - Pseudomonas vanderleydeniana (part 8 of 10)
KEGG pathway pvw01100
Organism: Pseudomonas vanderleydeniana (Prokaryotes > Bacteria > other Gammaproteobacteria > Pseudomonas)
Projected from a reference pathway through KEGG orthologs, so not all of it need apply to this organism.

## Further reactions
- Guanosine <=> Guanine. Guanosine + H2O <=> Guanine + D-Ribose (R01677, EC 3.2.2.1). Catalysed by purine nucleosidase: HU752_024340.
- Guanine <=> GMP. GMP + Diphosphate <=> Guanine + 5-Phospho-alpha-D-ribose 1-diphosphate (R01229, EC 2.4.2.22, 2.4.2.8). Catalysed by hypoxanthine phosphoribosyltransferase: HU752_028060; xanthine phosphoribosyltransferase: HU752_000010.
- Xanthosine <=> Xanthine. Xanthosine + H2O <=> Xanthine + D-Ribose (R02143, EC 3.2.2.1). Catalysed by purine nucleosidase: HU752_024340.
- Xanthine <=> Xanthosine 5'-phosphate. Xanthosine 5'-phosphate + Diphosphate <=> Xanthine + 5-Phospho-alpha-D-ribose 1-diphosphate (R02142, EC 2.4.2.22, 2.4.2.8). Catalysed by hypoxanthine phosphoribosyltransferase: HU752_028060; xanthine phosphoribosyltransferase: HU752_000010.
- Xanthosine 5'-phosphate <=> Xanthosine. Xanthosine 5'-phosphate + H2O <=> Xanthosine + Orthophosphate (R02719, EC 3.1.3.5). Catalysed by 5'-nucleotidase: HU752_024980; 5'/3'-nucleotidase: surE.
- Xanthosine <=> Xanthine. Xanthosine + Orthophosphate <=> Xanthine + alpha-D-Ribose 1-phosphate (R02297, EC 2.4.2.1). Catalysed by purine/pyrimidine-nucleoside phosphorylase: HU752_023705.
- dGTP <=> dGMP. dGTP + H2O <=> dGMP + Diphosphate (R01855, EC 3.6.1.-). Catalysed by XTP/dITP diphosphohydrolase: rdgB (HU752_030745).
- dGTP <=> Deoxyguanosine. dGTP + H2O <=> Deoxyguanosine + Triphosphate (R01856, EC 3.1.5.1). Catalysed by dGTPase: HU752_023965.
- Deoxyguanosine <=> dGMP. dGMP + H2O <=> Deoxyguanosine + Orthophosphate (R01968, EC 3.1.3.5). Catalysed by 5'-nucleotidase: HU752_024980; 5'/3'-nucleotidase: surE.
- Dihydrofolate <=> Folate. Dihydrofolate + NAD+ <=> Folate + NADH + H+ (R02235, EC 1.5.1.3). Catalysed by dihydrofolate reductase: HU752_030905.
- Folate <=> Tetrahydrofolate. Tetrahydrofolate + 2 NAD+ <=> Folate + 2 NADH + 2 H+ (R00937, EC 1.5.1.3). Catalysed by dihydrofolate reductase: HU752_030905.
- Tetrahydrofolate <=> 10-Formyltetrahydrofolate. 10-Formyltetrahydrofolate + H2O <=> Formate + Tetrahydrofolate (R00944, EC 3.5.1.10). Catalysed by formyltetrahydrofolate deformylase: purU (HU752_008165), purU (HU752_021865), purU (HU752_030080).
- Folinic acid <=> 5,10-Methenyltetrahydrofolate. ATP + Folinic acid + H+ <=> ADP + Orthophosphate + 5,10-Methenyltetrahydrofolate (R02301, EC 6.3.3.2). Catalysed by 5-formyltetrahydrofolate cyclo-ligase: HU752_031260.
- Tetrahydrofolate <=> 10-Formyltetrahydrofolate. L-Methionyl-tRNA + 10-Formyltetrahydrofolate <=> Tetrahydrofolate + N-Formylmethionyl-tRNA (R03940, EC 2.1.2.9). Catalysed by methionyl-tRNA formyltransferase: fmt (HU752_001150).
- Tetrahydrofolate <=> 5,10-Methenyltetrahydrofolate. 5'-Phosphoribosylglycinamide + 5,10-Methenyltetrahydrofolate + H2O <=> 5'-Phosphoribosyl-N-formylglycinamide + Tetrahydrofolate (R04326, EC 2.1.2.2). Catalysed by phosphoribosylglycinamide formyltransferase 1: purN.
- Folate <=> Tetrahydrofolate. Tetrahydrofolate + 2 NADP+ <=> Folate + 2 NADPH + 2 H+ (R00940, EC 1.5.1.3). Catalysed by dihydrofolate reductase: HU752_030905.
- Dihydrofolate <=> Folate. Dihydrofolate + NADP+ <=> Folate + NADPH + H+ (R02236, EC 1.5.1.3). Catalysed by dihydrofolate reductase: HU752_030905.
- L-Methionine <=> Methanethiol. O-Acetyl-L-homoserine + Methanethiol <=> L-Methionine + Acetate (R00651, EC 2.5.1.49). Catalysed by O-acetylhomoserine (thiol)-lyase: HU752_003305.
- Thiosulfate <=> Sulfite. Thiosulfate + Cyanide ion <=> Sulfite + Thiocyanate (R01931, EC 2.8.1.1). Catalysed by thiosulfate/3-mercaptopyruvate sulfurtransferase: HU752_003555, HU752_030825; thiosulfate sulfurtransferase: glpE (HU752_029705).
- P1,P4-Bis(5'-adenosyl)tetraphosphate <=> ADP. P1,P4-Bis(5'-adenosyl)tetraphosphate + H2O <=> 2 ADP (R00125, EC 3.6.1.41). Catalysed by bis(5'-nucleosyl)-tetraphosphatase (symmetrical): HU752_029700.
- AMP <=> Adenine. AMP + H2O <=> Adenine + D-Ribose 5-phosphate (R00182, EC 3.2.2.4). Catalysed by AMP nucleosidase: amn (HU752_004705); pyrimidine/purine-5'-nucleotide nucleosidase: ppnN (HU752_018635).
- Adenosine <=> Adenine. Adenosine + H2O <=> Adenine + D-Ribose (R01245, EC 3.2.2.1). Catalysed by purine nucleosidase: HU752_024340.
- Adenosine <=> Adenine. Adenosine + Orthophosphate <=> Adenine + alpha-D-Ribose 1-phosphate (R01561, EC 2.4.2.1). Catalysed by purine-nucleoside/S-methyl-5'-thioadenosine phosphorylase / adenosine deaminase: pgeF, HU752_028325; purine/pyrimidine-nucleoside phosphorylase: HU752_023705.
- AMP <=> Adenine. AMP + Diphosphate <=> Adenine + 5-Phospho-alpha-D-ribose 1-diphosphate (R00190, EC 2.4.2.7). Catalysed by adenine phosphoribosyltransferase: HU752_023870.
- ATP <=> AMP. ATP + H2O <=> AMP + Diphosphate (R00087, EC 3.6.1.9). Catalysed by nucleoside triphosphate diphosphatase: mazG.
- ATP <=> 3',5'-Cyclic AMP. ATP <=> 3',5'-Cyclic AMP + Diphosphate (R00089, EC 4.6.1.1). Catalysed by adenylate cyclase, class 1: HU752_031505.
- 3',5'-Cyclic AMP <=> AMP. 3',5'-Cyclic AMP + H2O <=> AMP (R00191, EC 3.1.4.53). Catalysed by 3',5'-cyclic-AMP phosphodiesterase: cpdA (HU752_003500), HU752_014535.
- dATP <=> dADP. dATP + Pyruvate <=> dADP + Phosphoenolpyruvate (R01138, EC 2.7.1.40). Catalysed by pyruvate kinase: pyk.
- dADP <=> dAMP. ATP + dAMP <=> ADP + dADP (R01547, EC 2.7.4.3). Catalysed by adenylate kinase: adk.
- dAMP <=> Deoxyadenosine. dAMP + H2O <=> Deoxyadenosine + Orthophosphate (R02088, EC 3.1.3.5). Catalysed by 5'-nucleotidase: HU752_024980; 5'/3'-nucleotidase: surE.
- Methanesulfonic acid <=> Sulfite. Methanesulfonic acid + Reduced FMN + Oxygen <=> FMN + Sulfite + H2O + Formaldehyde (R10206, EC 1.14.14.34, 1.14.14.5). Catalysed by FMN reductase: ssuE (HU752_002210), msuE (HU752_023015); alkanesulfonate monooxygenase: ssuD (HU752_002200), HU752_012130, HU752_012135, HU752_016010, HU752_016040, HU752_016065, HU752_016080, ssuD (HU752_023020).
- L-Methionine <=> L-Methionine S-oxide. L-Methionine + Thioredoxin disulfide + H2O <=> L-Methionine S-oxide + Thioredoxin (R02025, EC 1.8.4.14). Catalysed by L-methionine (R)-S-oxide reductase: HU752_023990.
- Cob(I)yrinate a,c diamide <=> Adenosyl cobyrinate a,c diamide. Cob(I)yrinate a,c diamide + ATP <=> Adenosyl cobyrinate a,c diamide + Triphosphate (R05220, EC 2.5.1.17). Catalysed by cob(I)alamin adenosyltransferase: HU752_008200; cob(I)alamin adenosyltransferase: cobO.
- 1-(5'-Phosphoribosyl)-5-amino-4-imidazolecarboxamide <=> 5-Amino-4-imidazolecarboxyamide. 1-(5'-Phosphoribosyl)-5-amino-4-imidazolecarboxamide + Diphosphate <=> 5-Amino-4-imidazolecarboxyamide + 5-Phospho-alpha-D-ribose 1-diphosphate (R04378, EC 2.4.2.7). Catalysed by adenine phosphoribosyltransferase: HU752_023870.
- Inosine <=> Hypoxanthine. Inosine + H2O <=> Hypoxanthine + D-Ribose (R01770, EC 3.2.2.1). Catalysed by purine nucleosidase: HU752_024340.
- Hypoxanthine <=> Adenine. Adenine + H2O <=> Hypoxanthine + Ammonia (R01244, EC 3.5.4.2). Catalysed by adenine deaminase: HU752_004280.
- IMP <=> Hypoxanthine. IMP + Diphosphate <=> Hypoxanthine + 5-Phospho-alpha-D-ribose 1-diphosphate (R01132, EC 2.4.2.8). Catalysed by hypoxanthine phosphoribosyltransferase: HU752_028060.
- Dimethylallyl diphosphate <=> tRNA containing 6-isopentenyladenosine. Dimethylallyl diphosphate + tRNA adenine <=> Diphosphate + tRNA containing 6-isopentenyladenosine (R01122, EC 2.5.1.75). Catalysed by tRNA dimethylallyltransferase: miaA (HU752_003615).
- 3-Methyl-2-oxobutanoic acid <=> L-Valine. L-Valine + Pyruvate <=> 3-Methyl-2-oxobutanoic acid + L-Alanine (R01215, EC 2.6.1.66). Catalysed by alanine-synthesizing transaminase: HU752_024020.
- 3-Methyl-2-oxobutanoic acid <=> L-Valine. L-Valine + H2O + NAD+ <=> 3-Methyl-2-oxobutanoic acid + Ammonia + NADH + H+ (R01434, EC 1.4.1.9). Catalysed by leucine dehydrogenase: HU752_027655.
- 3-Methyl-2-oxobutanoic acid <=> [Dihydrolipoyllysine-residue (2-methylpropanoyl)transferase] S-(2-methylpropanoyl)dihydrolipoyllysine. 3-Methyl-2-oxobutanoic acid + Enzyme N6-(lipoyl)lysine <=> [Dihydrolipoyllysine-residue (2-methylpropanoyl)transferase] S-(2-methylpropanoyl)dihydrolipoyllysine + CO2 (R01701, EC 1.2.4.4). Catalysed by 2-oxoisovalerate dehydrogenase E1 component subunit alpha: HU752_021220; 2-oxoisovalerate dehydrogenase E1 component subunit beta: HU752_021225.
- 2-Oxobutanoate <=> 2-(alpha-Hydroxypropyl)thiamine diphosphate. 2-Oxobutanoate + Thiamin diphosphate <=> 2-(alpha-Hydroxypropyl)thiamine diphosphate + CO2 (R10996, EC 1.2.4.4). Catalysed by 2-oxoisovalerate dehydrogenase E1 component subunit alpha: HU752_021220; 2-oxoisovalerate dehydrogenase E1 component subunit beta: HU752_021225.
- 2-(alpha-Hydroxypropyl)thiamine diphosphate <=> Enzyme N6-(S-propyldihydrolipoyl)lysine. 2-(alpha-Hydroxypropyl)thiamine diphosphate + Enzyme N6-(lipoyl)lysine <=> Enzyme N6-(S-propyldihydrolipoyl)lysine + Thiamin diphosphate (R10997, EC 1.2.4.4). Catalysed by 2-oxoisovalerate dehydrogenase E1 component subunit alpha: HU752_021220; 2-oxoisovalerate dehydrogenase E1 component subunit beta: HU752_021225.
- (S)-3-Methyl-2-oxopentanoic acid <=> L-Isoleucine. L-Isoleucine + NAD+ + H2O <=> (S)-3-Methyl-2-oxopentanoic acid + Ammonia + NADH + H+ (R02196, EC 1.4.1.9). Catalysed by leucine dehydrogenase: HU752_027655.
- (S)-3-Methyl-2-oxopentanoic acid <=> [Dihydrolipoyllysine-residue (2-methylpropanoyl)transferase] S-(2-methylbutanoyl)dihydrolipoyllysine. (S)-3-Methyl-2-oxopentanoic acid + Enzyme N6-(lipoyl)lysine <=> [Dihydrolipoyllysine-residue (2-methylpropanoyl)transferase] S-(2-methylbutanoyl)dihydrolipoyllysine + CO2 (R04225, EC 1.2.4.4). Catalysed by 2-oxoisovalerate dehydrogenase E1 component subunit alpha: HU752_021220; 2-oxoisovalerate dehydrogenase E1 component subunit beta: HU752_021225.
- (S)-2-Methylbutanoyl-CoA <=> [Dihydrolipoyllysine-residue (2-methylpropanoyl)transferase] S-(2-methylbutanoyl)dihydrolipoyllysine. (S)-2-Methylbutanoyl-CoA + Enzyme N6-(dihydrolipoyl)lysine <=> CoA + [Dihydrolipoyllysine-residue (2-methylpropanoyl)transferase] S-(2-methylbutanoyl)dihydrolipoyllysine (R03174, EC 2.3.1.168). Catalysed by 2-oxoisovalerate dehydrogenase E2 component (dihydrolipoyl transacylase): HU752_021230.
- D-Fructose <=> D-Fructose 6-phosphate. ATP + D-Fructose <=> ADP + D-Fructose 6-phosphate (R00760, EC 2.7.1.4). Catalysed by fructokinase: HU752_017740.
- D-Fructose 1-phosphate <=> Glycerone phosphate. D-Fructose 1-phosphate <=> Glycerone phosphate + D-Glyceraldehyde (R02568, EC 4.1.2.13). Catalysed by fructose-bisphosphate aldolase, class II: fba.
- D-Fructose 1-phosphate <=> D-Fructose 1,6-bisphosphate. ATP + D-Fructose 1-phosphate <=> ADP + D-Fructose 1,6-bisphosphate (R13203, EC 2.7.1.56). Catalysed by 1-phosphofructokinase: pfkB (HU752_005435).
- D-Fructose <=> D-Fructose 1-phosphate. Protein N(pi)-phospho-L-histidine + D-Fructose <=> Protein histidine + D-Fructose 1-phosphate (R03232, EC 2.7.1.202). Catalysed by fructose PTS system EIIBC or EIIC component: HU752_005440.
- alpha-D-Glucose <=> beta-D-Glucose (R01602, EC 5.1.3.3). Catalysed by aldose 1-epimerase: HU752_012100, HU752_028210.
- beta-D-Glucose <=> beta-D-Glucose 6-phosphate. ATP + beta-D-Glucose <=> ADP + beta-D-Glucose 6-phosphate (R01600, EC 2.7.1.2). Catalysed by glucokinase: HU752_026460.
- CTP <=> CMP. CTP + H2O <=> CMP + Diphosphate (R00515, EC 3.6.1.9, 3.6.1.-). Catalysed by nucleoside triphosphate diphosphatase: mazG; nucleoside triphosphate pyrophosphatase: HU752_027995.
- CMP <=> Cytosine. CMP + H2O <=> Cytosine + D-Ribose 5-phosphate (R00510, EC 3.2.2.10). Catalysed by pyrimidine/purine-5'-nucleotide nucleosidase: ppnN.
- CMP <=> Cytidine. CMP + H2O <=> Cytidine + Orthophosphate (R00511, EC 3.1.3.5). Catalysed by 5'-nucleotidase: HU752_024980; 5'/3'-nucleotidase: surE.
- Uracil <=> Cytosine. Cytosine + H2O <=> Uracil + Ammonia (R00974, EC 3.5.4.1). Catalysed by cytosine/creatinine deaminase: codA (HU752_012760).
- Cytidine <=> Cytosine. Cytidine + Orthophosphate <=> Cytosine + alpha-D-Ribose 1-phosphate (R02296, EC 2.4.2.2). Catalysed by purine/pyrimidine-nucleoside phosphorylase: HU752_023705.
- CDP <=> CMP. ATP + CMP <=> ADP + CDP (R00512, EC 2.7.4.25). Catalysed by CMP/dCMP kinase: cmk (HU752_009765).
- dCTP <=> dCMP. dCTP + H2O <=> dCMP + Diphosphate (R01668, EC 3.6.1.12). Catalysed by dCTP diphosphatase: HU752_028825.
- dCTP <=> dUTP. dCTP + H2O <=> dUTP + Ammonia (R02325, EC 3.5.4.13). Catalysed by dCTP deaminase: dcd (HU752_026795).
- L-Lysine <=> (3S)-3,6-Diaminohexanoate (R00461, EC 5.4.3.2). Catalysed by lysine 2,3-aminomutase: HU752_030005.
- L-Serine <=> D-Serine (R00589, EC 5.1.1.10). Catalysed by amino-acid racemase: HU752_016340.
- L-Serine <=> Dehydroalanine. L-Serine <=> Dehydroalanine + H2O (R00590, EC 4.3.1.17). Catalysed by L-serine dehydratase: HU752_007245, HU752_030325.
- L-Serine <=> L-Cysteine. L-Serine + Hydrogen sulfide <=> L-Cysteine + H2O (R00891, EC 4.2.1.22). Catalysed by cystathionine beta-synthase: HU752_015960.
- L-Serine <=> 5,10-Methylenetetrahydromethanopterin. L-Serine + 5,6,7,8-Tetrahydromethanopterin <=> 5,10-Methylenetetrahydromethanopterin + Glycine + H2O (R09099, EC 2.1.2.1). Catalysed by glycine hydroxymethyltransferase: HU752_005070, HU752_030105.
- D-Glycerate <=> 2-Hydroxy-3-oxopropanoate. D-Glycerate + NAD+ <=> 2-Hydroxy-3-oxopropanoate + NADH + H+ (R01745, EC 1.1.1.60). Catalysed by 2-hydroxy-3-oxopropionate reductase: HU752_009395.
- D-Glycerate <=> 2-Hydroxy-3-oxopropanoate. D-Glycerate + NADP+ <=> 2-Hydroxy-3-oxopropanoate + NADPH + H+ (R01747, EC 1.1.1.60). Catalysed by 2-hydroxy-3-oxopropionate reductase: HU752_009395.
- N-Acetyl-D-glucosamine <=> N-Acetyl-alpha-D-glucosamine 1-phosphate. N-Acetyl-D-glucosamine + ATP <=> N-Acetyl-alpha-D-glucosamine 1-phosphate + ADP (R08968, EC 2.7.1.162, 2.7.1.-). Catalysed by N-acetylmuramate 1-kinase: HU752_029665.
- Chitobiose <=> N-Acetyl-D-glucosamine. Chitobiose + H2O <=> 2 N-Acetyl-D-glucosamine (R00022, EC 3.2.1.52). Catalysed by beta-N-acetylhexosaminidase: nagZ (HU752_010230).
- Uroporphyrinogen I <=> Coproporphyrinogen I. Uroporphyrinogen I <=> Coproporphyrinogen I + 4 CO2 (R04972, EC 4.1.1.37). Catalysed by uroporphyrinogen decarboxylase: hemE.
- Protoporphyrin <=> Magnesium protoporphyrin. ATP + Protoporphyrin + Magnesium cation + H2O <=> ADP + Orthophosphate + Magnesium protoporphyrin + 2 H+ (R03877, EC 6.6.1.1). Catalysed by magnesium chelatase subunit I: HU752_017675.
- Heme <=> Heme O. Heme + H2O + trans,trans-Farnesyl diphosphate <=> Heme O + Diphosphate (R07411, EC 2.5.1.141). Catalysed by heme o synthase: cyoE (HU752_001375), cyoE (HU752_006045), HU752_020550.
- Heme O <=> Heme A. Heme O + H2O + 2 Acceptor <=> Heme A + 2 Reduced acceptor (R07412, EC 1.17.99.9). Catalysed by heme a synthase: HU752_001370.
- Hydroxyproline <=> L-1-Pyrroline-3-hydroxy-5-carboxylate. Hydroxyproline + NAD+ <=> L-1-Pyrroline-3-hydroxy-5-carboxylate + NADH + H+ (R03291, EC 1.5.1.2). Catalysed by pyrroline-5-carboxylate reductase: HU752_030720.
- Hydroxyproline <=> L-1-Pyrroline-3-hydroxy-5-carboxylate. Hydroxyproline + NADP+ <=> L-1-Pyrroline-3-hydroxy-5-carboxylate + NADPH + H+ (R03293, EC 1.5.1.2). Catalysed by pyrroline-5-carboxylate reductase: HU752_030720.
- L-Proline <=> D-Proline (R01255, EC 5.1.1.4). Catalysed by proline racemase: HU752_013685.
- alpha-D-Ribose 1-phosphate <=> D-Ribose 5-phosphate (R01057, EC 5.4.2.2). Catalysed by phosphoglucomutase: pgm; phosphomannomutase / phosphoglucomutase: algC.
- UMP <=> UTP. UTP + H2O <=> UMP + Diphosphate (R00662, EC 3.6.1.9, 3.6.1.-). Catalysed by nucleoside triphosphate diphosphatase: mazG; nucleoside triphosphate pyrophosphatase: HU752_027995; UTP pyrophosphatase: HU752_030420.
- UMP <=> Uridine. UMP + H2O <=> Uridine + Orthophosphate (R00963, EC 3.1.3.5). Catalysed by 5'-nucleotidase: HU752_024980; 5'/3'-nucleotidase: surE.
- UMP <=> Uracil. UMP + Diphosphate <=> Uracil + 5-Phospho-alpha-D-ribose 1-diphosphate (R00966, EC 2.4.2.9). Catalysed by uracil phosphoribosyltransferase: upp (HU752_028065); pyrimidine operon attenuation protein / uracil phosphoribosyltransferase: pyrR (HU752_030680).
- UMP <=> Uracil. UMP + H2O <=> Uracil + D-Ribose 5-phosphate (R12955, EC 3.2.2.10). Catalysed by pyrimidine/purine-5'-nucleotide nucleosidase: ppnN.
- Riboflavin <=> FMN. FMN + H2O <=> Riboflavin + Orthophosphate (R00548, EC 3.1.3.102). Catalysed by FMN hydrolase / 5-amino-6-(5-phospho-D-ribitylamino)uracil phosphatase: HU752_031550.
- Thiamin diphosphate <=> Thiamin monophosphate. Thiamin diphosphate + H2O <=> Thiamin monophosphate + Orthophosphate (R00615, EC 3.6.1.-). Catalysed by ribosome biogenesis GTPase / thiamine phosphate phosphatase: rsgA.
- Thiamin diphosphate <=> Thiamin triphosphate. Thiamin diphosphate + ADP <=> Thiamin triphosphate + AMP (R11319, EC 2.7.4.3). Catalysed by adenylate kinase: adk.
- Inositol 1-phosphate <=> myo-Inositol. Inositol 1-phosphate + H2O <=> myo-Inositol + Orthophosphate (R01185, EC 3.1.3.25). Catalysed by myo-inositol-1(or 4)-monophosphatase: HU752_006270.
- Menaquinone <=> Menaquinol. Menaquinone + H+ + NADH <=> Menaquinol + NAD+ (R02964, EC 1.6.5.2). Catalysed by NAD(P)H dehydrogenase (quinone): HU752_013300, HU752_015145; NAD(P)H dehydrogenase (quinone): wrbA (HU752_025805).
- 4-Hydroxybenzoate <=> 3,4-Dihydroxybenzoate. 4-Hydroxybenzoate + Oxygen + NADPH + H+ <=> 3,4-Dihydroxybenzoate + NADP+ + H2O (R01298, EC 1.14.13.2). Catalysed by p-hydroxybenzoate 3-monooxygenase: pobA (HU752_007835).
- 2-Polyprenyl-6-methoxyphenol <=> 2-Polyprenyl-6-methoxy-1,4-benzoquinone. 2-Polyprenyl-6-methoxyphenol + Oxygen <=> 2-Polyprenyl-6-methoxy-1,4-benzoquinone + H2O (R08773, EC 1.14.13.-). Catalysed by 2-octaprenyl-6-methoxyphenol hydroxylase: ubiH.
- 2-Polyprenyl-6-methoxy-1,4-benzoquinone <=> 2-Polyprenyl-3-methyl-6-methoxy-1,4-benzoquinone. 2-Polyprenyl-6-methoxy-1,4-benzoquinone + S-Adenosyl-L-methionine <=> 2-Polyprenyl-3-methyl-6-methoxy-1,4-benzoquinone + S-Adenosyl-L-homocysteine (R08774). Catalysed by demethylmenaquinone methyltransferase / 2-methoxy-6-polyprenyl-1,4-benzoquinol methylase: ubiE.
- 2-Polyprenyl-3-methyl-6-methoxy-1,4-benzoquinone <=> 2-Polyprenyl-3-methyl-5-hydroxy-6-methoxy-1,4-benzoquinone. 2-Polyprenyl-3-methyl-6-methoxy-1,4-benzoquinone + Reduced acceptor + Oxygen <=> 2-Polyprenyl-3-methyl-5-hydroxy-6-methoxy-1,4-benzoquinone + Acceptor + H2O (R08775, EC 1.14.13.-). Catalysed by 3-demethoxyubiquinol 3-hydroxylase: coq7.
- Links Ubiquinol and Ubiquinone. 2 Ubiquinol + Oxygen + 4 H+ <=> 2 Ubiquinone + 2 H2O + 4 H+ (R11325, EC 7.1.1.7). Catalysed by cytochrome bd ubiquinol oxidase subunit I: HU752_004980; cytochrome bd ubiquinol oxidase subunit II: cydB (HU752_004985).
- Links Ubiquinol and Ubiquinone. 2 Ubiquinol + Oxygen + 8 H+ <=> 2 Ubiquinone + 2 H2O + 8 H+ (R11335, EC 7.1.1.3). Catalysed by cytochrome o ubiquinol oxidase subunit II: cyoA (HU752_006025), cyoA (HU752_020530); cytochrome o ubiquinol oxidase subunit I: cyoB (HU752_006030), cyoB (HU752_020535).
- Carboxynorspermidine <=> Norspermidine. Carboxynorspermidine <=> Norspermidine + CO2 (R09082, EC 4.1.1.96). Catalysed by carboxynorspermidine decarboxylase: nspC (HU752_011900).
- meso-2,6-Diaminoheptanedioate <=> UDP-N-acetylmuramoyl-L-alanyl-gamma-D-glutamyl-meso-2,6-diaminopimelate. ATP + UDP-N-acetylmuramoyl-L-alanyl-D-glutamate + meso-2,6-Diaminoheptanedioate <=> ADP + Orthophosphate + UDP-N-acetylmuramoyl-L-alanyl-gamma-D-glutamyl-meso-2,6-diaminopimelate (R02788, EC 6.3.2.13). Catalysed by UDP-N-acetylmuramoyl-L-alanyl-D-glutamate--2,6-diaminopimelate ligase: HU752_005860.
- UDP-N-acetylmuramoyl-L-alanyl-gamma-D-glutamyl-meso-2,6-diaminopimelate <=> UDP-N-acetylmuramoyl-L-alanyl-D-glutamyl-6-carboxy-L-lysyl-D-alanyl-D-alanine. ATP + UDP-N-acetylmuramoyl-L-alanyl-gamma-D-glutamyl-meso-2,6-diaminopimelate + D-Alanyl-D-alanine <=> ADP + Orthophosphate + UDP-N-acetylmuramoyl-L-alanyl-D-glutamyl-6-carboxy-L-lysyl-D-alanyl-D-alanine (R04617, EC 6.3.2.10). Catalysed by UDP-N-acetylmuramoyl-tripeptide--D-alanyl-D-alanine ligase: HU752_005865.
- UDP-N-acetylmuramoyl-L-alanyl-D-glutamyl-6-carboxy-L-lysyl-D-alanyl-D-alanine <=> Undecaprenyl-diphospho-N-acetylmuramoyl-L-alanyl-D-glutamyl-meso-2,6-diaminopimeloyl-D-alanyl-D-alanine. UDP-N-acetylmuramoyl-L-alanyl-D-glutamyl-6-carboxy-L-lysyl-D-alanyl-D-alanine + di-trans,poly-cis-Undecaprenyl phosphate <=> UMP + Undecaprenyl-diphospho-N-acetylmuramoyl-L-alanyl-D-glutamyl-meso-2,6-diaminopimeloyl-D-alanyl-D-alanine (R05630, EC 2.7.8.13). Catalysed by phospho-N-acetylmuramoyl-pentapeptide-transferase: mraY (HU752_005870).
- Undecaprenyl-diphospho-N-acetylmuramoyl-L-alanyl-D-glutamyl-meso-2,6-diaminopimeloyl-D-alanyl-D-alanine <=> Undecaprenyl-diphospho-N-acetylmuramoyl-(N-acetylglucosamine)-L-alanyl-D-glutamyl-meso-2,6-diaminopimeloyl-D-alanyl-D-alanine. Undecaprenyl-diphospho-N-acetylmuramoyl-L-alanyl-D-glutamyl-meso-2,6-diaminopimeloyl-D-alanyl-D-alanine + UDP-N-acetyl-alpha-D-glucosamine <=> Undecaprenyl-diphospho-N-acetylmuramoyl-(N-acetylglucosamine)-L-alanyl-D-glutamyl-meso-2,6-diaminopimeloyl-D-alanyl-D-alanine + UDP (R05032, EC 2.4.1.227). Catalysed by UDP-N-acetylglucosamine--N-acetylmuramyl-(pentapeptide) pyrophosphoryl-undecaprenol N-acetylglucosamine transferase: murG (HU752_005885).
- UDP-glucose <=> D-Glucose 1-phosphate. UDP-glucose + H2O <=> UMP + D-Glucose 1-phosphate (R00287, EC 3.6.1.9). Catalysed by nucleoside triphosphate diphosphatase: mazG.
- alpha,alpha'-Trehalose 6-phosphate <=> D-Glucose. H2O + alpha,alpha'-Trehalose 6-phosphate <=> D-Glucose + D-Glucose 6-phosphate (R00837, EC 3.2.1.93). Catalysed by trehalose-6-phosphate hydrolase: treC (HU752_027250).
- UDP-glucose <=> Cellulose. UDP-glucose + Cellulose <=> UDP + Cellulose (R02889, EC 2.4.1.12). Catalysed by cellulose synthase (UDP-forming): bcsA (HU752_006105), bcsA (HU752_031150).
- Cellobiose <=> D-Glucose. Cellobiose + H2O <=> 2 D-Glucose (R00306, EC 3.2.1.21). Catalysed by beta-glucosidase: bglX.
- Cellodextrin <=> Cellobiose. Cellodextrin + (n-2) H2O <=> (n-2) D-Glucose + Cellobiose (R02887, EC 3.2.1.21). Catalysed by beta-glucosidase: bglX.
- beta-D-Glucoside <=> D-Glucose. beta-D-Glucoside + H2O <=> D-Glucose + ROH (R03527, EC 3.2.1.21). Catalysed by beta-glucosidase: bglX.
- D-Glucuronolactone <=> D-Glucarate. D-Glucuronolactone + NAD+ + 2 H2O <=> D-Glucarate + NADH + H+ (R02957, EC 1.2.1.3). Catalysed by aldehyde dehydrogenase (NAD+): HU752_010840.
- D-Glucarate <=> 5-Dehydro-4-deoxy-D-glucarate. D-Glucarate <=> 5-Dehydro-4-deoxy-D-glucarate + H2O (R02752, EC 4.2.1.40). Catalysed by glucarate dehydratase: gudD (HU752_022035), HU752_022160.
- 5-Dehydro-4-deoxy-D-glucarate <=> 2,5-Dioxopentanoate. 5-Dehydro-4-deoxy-D-glucarate <=> 2,5-Dioxopentanoate + H2O + CO2 (R02279, EC 4.2.1.41). Catalysed by 5-dehydro-4-deoxyglucarate dehydratase: kdgD (HU752_005590), kdgD (HU752_019415).
- 2,5-Dioxopentanoate <=> 2-Oxoglutarate. 2,5-Dioxopentanoate + NAD+ + H2O <=> 2-Oxoglutarate + NADH + H+ (R11768, EC 1.2.1.-). Catalysed by alpha-ketoglutaric semialdehyde dehydrogenase: HU752_020875.
- D-Glucarate <=> 2-Dehydro-3-deoxy-D-glucarate. D-Glucarate <=> 2-Dehydro-3-deoxy-D-glucarate + H2O (R08056, EC 4.2.1.40). Catalysed by glucarate dehydratase: gudD, HU752_022160.
- L-Arabinonate <=> 2-Dehydro-3-deoxy-L-arabinonate. L-Arabinonate <=> 2-Dehydro-3-deoxy-L-arabinonate + H2O (R02522, EC 4.2.1.25). Catalysed by L-arabonate dehydrase: HU752_028240.
- O-Succinyl-L-homoserine <=> L-Homocysteine. O-Succinyl-L-homoserine + Hydrogen sulfide <=> L-Homocysteine + Succinate (R01288, EC 2.5.1.-). Catalysed by O-succinylhomoserine sulfhydrylase: HU752_011000.
- Indole-3-acetaldehyde <=> Indole-3-acetate. Indole-3-acetaldehyde + NAD+ + H2O <=> Indole-3-acetate + NADH + H+ (R02678, EC 1.2.1.3). Catalysed by aldehyde dehydrogenase (NAD+): HU752_010840.
- (Indol-3-yl)acetamide <=> Indole-3-acetate. (Indol-3-yl)acetamide + H2O <=> Indole-3-acetate + Ammonia (R03096, EC 3.5.1.4). Catalysed by amidase: HU752_012675, HU752_018940, HU752_021990.
- 3-Indoleacetonitrile <=> Indole-3-acetate. 3-Indoleacetonitrile + 2 H2O <=> Indole-3-acetate + Ammonia (R03093, EC 3.5.5.1). Catalysed by nitrilase: HU752_023135.
- 4-Hydroxybenzoyl-CoA <=> 4-Hydroxybenzoate. 4-Hydroxybenzoyl-CoA + H2O <=> 4-Hydroxybenzoate + CoA (R01301, EC 3.1.2.23). Catalysed by 4-hydroxybenzoyl-CoA thioesterase: ybgC (HU752_008290).
- 3,4-Dihydroxyphenylacetaldehyde <=> 3,4-Dihydroxyphenylacetate. 3,4-Dihydroxyphenylacetaldehyde + NAD+ + H2O <=> 3,4-Dihydroxyphenylacetate + NADH + H+ (R03300, EC 1.2.1.39). Catalysed by phenylacetaldehyde dehydrogenase: HU752_011585, HU752_028870.
- 3-Hydroxyanthranilate <=> Cinnavalininate. 2 3-Hydroxyanthranilate + 4 Oxygen <=> Cinnavalininate + 2 Superoxide + 2 Hydrogen peroxide + 2 H+ (R02670, EC 1.11.1.6). Catalysed by catalase: katE (HU752_001410), katB (HU752_005015), HU752_010635, HU752_011580, HU752_029255.
- Nicotinate D-ribonucleotide <=> Nicotinate. Nicotinate D-ribonucleotide + Diphosphate + ADP + Orthophosphate <=> Nicotinate + 5-Phospho-alpha-D-ribose 1-diphosphate + ATP + H2O + H+ (R01724, EC 6.3.4.21). Catalysed by nicotinate phosphoribosyltransferase: pncB (HU752_003730), pncB (HU752_013245).
- Nicotinate <=> Nicotinamide. Nicotinamide + H2O <=> Nicotinate + Ammonia (R01268, EC 3.5.1.19). Catalysed by nicotinamidase/pyrazinamidase: HU752_013240, pncA (HU752_016280).
- Nicotinate D-ribonucleotide <=> Deamino-NAD+. Deamino-NAD+ + H2O <=> AMP + Nicotinate D-ribonucleotide (R03004, EC 3.6.1.22, 3.6.1.9). Catalysed by NAD+ diphosphatase: nudC (HU752_023060); nucleoside triphosphate diphosphatase: mazG.
- Nicotinate D-ribonucleotide <=> Nicotinate D-ribonucleoside. Nicotinate D-ribonucleotide + H2O <=> Nicotinate D-ribonucleoside + Orthophosphate (R03346, EC 3.1.3.5). Catalysed by 5'-nucleotidase: HU752_024980; 5'/3'-nucleotidase: surE.
- NAD+ <=> NADP+. ATP + NAD+ <=> ADP + NADP+ (R00104, EC 2.7.1.23). Catalysed by NAD+ kinase: HU752_011090.
- NAD+ <=> NADP+. NADPH + NAD+ <=> NADP+ + NADH (R00112, EC 1.6.1.1). Catalysed by NAD(P) transhydrogenase: sthA (HU752_010265).
- NAD+ <=> Nicotinamide. NAD+ + Histone N6-acetyl-L-lysine + H2O <=> Nicotinamide + Histone-L-lysine + O-Acetyl-ADP-ribose + H+ (R10633, EC 2.3.1.286). Catalysed by NAD-dependent protein deacetylase/lipoamidase: HU752_019290.
- NAD+ <=> Nicotinamide. NAD+ + Protein N6-acetyl-L-lysine + H2O <=> Nicotinamide + Protein lysine + O-Acetyl-ADP-ribose + H+ (R10634, EC 2.3.1.286). Catalysed by NAD-dependent protein deacetylase/lipoamidase: HU752_019290.
- NAD+ <=> NADP+. NADPH + NAD+ + H+ <=> NADP+ + NADH + H+ (R13176, EC 7.1.1.1). Catalysed by proton-translocating NAD(P)+ transhydrogenase subunit alpha: HU752_001610, HU752_001615; proton-translocating NAD(P)+ transhydrogenase subunit beta: HU752_001605.
- dGDP <=> dGTP. dGTP + Pyruvate <=> dGDP + Phosphoenolpyruvate (R01858, EC 2.7.1.40). Catalysed by pyruvate kinase: pyk.
- dGDP <=> dGMP. ATP + dGMP <=> ADP + dGDP (R02090, EC 2.7.4.8). Catalysed by guanylate kinase: gmk.
- dCDP <=> dCMP. ATP + dCMP <=> ADP + dCDP (R01665, EC 2.7.4.25). Catalysed by CMP/dCMP kinase: cmk.
- dCDP <=> dCMP. dCDP + H2O <=> dCMP + Orthophosphate (R01667, EC 3.6.1.12). Catalysed by dCTP diphosphatase: HU752_028825.
- 4-Methyl-2-oxopentanoate <=> L-Leucine. L-Leucine + H2O + NAD+ <=> 4-Methyl-2-oxopentanoate + Ammonia + NADH + H+ (R01088, EC 1.4.1.9). Catalysed by leucine dehydrogenase: HU752_027655.
- Links Enzyme N6-(lipoyl)lysine + 4-Methyl-2-oxopentanoate and [Dihydrolipoyllysine-residue (2-methylpropanoyl)transferase] S-(3-methylbutanoyl)dihydrolipoyllysine. 4-Methyl-2-oxopentanoate + Enzyme N6-(lipoyl)lysine <=> [Dihydrolipoyllysine-residue (2-methylpropanoyl)transferase] S-(3-methylbutanoyl)dihydrolipoyllysine + CO2 (R01702, EC 1.2.4.4). Catalysed by 2-oxoisovalerate dehydrogenase E1 component subunit alpha: HU752_021220; 2-oxoisovalerate dehydrogenase E1 component subunit beta: HU752_021225.
- GDP-mannose <=> GDP-D-mannuronate. GDP-mannose + H2O + 2 NAD+ <=> GDP-D-mannuronate + 2 NADH + 2 H+ (R00880, EC 1.1.1.132). Catalysed by GDP-mannose 6-dehydrogenase: HU752_027430.
